Pathway: Vitamin B6 metabolism - Pseudomonas sp. DTU12.3
KEGG pathway psdu00750
Organism: Pseudomonas sp. DTU12.3 (Prokaryotes > Bacteria > other Gammaproteobacteria > Pseudomonas)
Projected from a reference pathway through KEGG orthologs, so not all of it need apply to this organism.
Only part of this genome's gene assignments is listed here.
Class: Metabolism > Metabolism of cofactors and vitamins

Pyridoxal phosphate biosynthesis, erythrose-4P => pyridoxal-P (module M00124, partly present)
1. D-Erythrose 4-phosphate <=> 4-Phospho-D-erythronate. D-Erythrose 4-phosphate + NAD+ + H2O <=> 4-Phospho-D-erythronate + NADH + H+ (R01825, EC 1.2.1.72). Catalysed by D-erythrose 4-phosphate dehydrogenase: epd (C2E19_27615).
2. 4-Phospho-D-erythronate <=> 2-Oxo-3-hydroxy-4-phosphobutanoate. Reaction R04210.
3. 2-Oxo-3-hydroxy-4-phosphobutanoate <=> O-Phospho-4-hydroxy-L-threonine. Reaction R05085.
4. O-Phospho-4-hydroxy-L-threonine => 2-Amino-3-oxo-4-phosphonooxybutyrate. O-Phospho-4-hydroxy-L-threonine + NAD+ <=> 2-Amino-3-oxo-4-phosphonooxybutyrate + NADH + H+ (R05681, EC 1.1.1.262). Catalysed by 4-hydroxythreonine-4-phosphate dehydrogenase: pdxA (C2E19_26965).
5. 2-Amino-3-oxo-4-phosphonooxybutyrate => 3-Amino-2-oxopropyl phosphate. 2-Amino-3-oxo-4-phosphonooxybutyrate <=> 3-Amino-2-oxopropyl phosphate + CO2 (R07406, EC 1.1.1.262). Catalysed by 4-hydroxythreonine-4-phosphate dehydrogenase: pdxA.
6. 3-Amino-2-oxopropyl phosphate => Pyridoxine phosphate. Reaction R05838.
7. Pyridoxine phosphate => Pyridoxal phosphate. Pyridoxine phosphate + Oxygen <=> Hydrogen peroxide + Pyridoxal phosphate (R00278, EC 1.4.3.5). Catalysed by pyridoxamine 5'-phosphate oxidase: pdxH (C2E19_07765).

Further reactions
- O-Phospho-4-hydroxy-L-threonine => 4-Hydroxy-L-threonine. O-Phospho-4-hydroxy-L-threonine + H2O <=> 4-Hydroxy-L-threonine + Orthophosphate (R05086, EC 4.2.3.1). Catalysed by threonine synthase: C2E19_06670.
- Pyridoxine <=> Pyridoxal. Pyridoxine + Oxygen <=> Pyridoxal + Hydrogen peroxide (R01711, EC 1.4.3.5). Catalysed by pyridoxamine 5'-phosphate oxidase: pdxH.
- Pyridoxamine phosphate => Pyridoxal phosphate. Pyridoxamine phosphate + H2O + Oxygen <=> Pyridoxal phosphate + Ammonia + Hydrogen peroxide (R00277, EC 1.4.3.5). Catalysed by pyridoxamine 5'-phosphate oxidase: pdxH.
- Pyridoxamine <=> Pyridoxal. Pyridoxamine + H2O + Oxygen <=> Pyridoxal + Ammonia + Hydrogen peroxide (R01710, EC 1.4.3.5). Catalysed by pyridoxamine 5'-phosphate oxidase: pdxH.
